Pathway: Glyoxylate and dicarboxylate metabolism - Leptospira biflexa serovar Patoc Patoc 1 (Ames)
KEGG pathway lbf00630
Organism: Leptospira biflexa serovar Patoc Patoc 1 (Ames) (Prokaryotes > Bacteria > Spirochaetota > Leptospira)
Projected from a reference pathway through KEGG orthologs, so not all of it need apply to this organism.
Class: Metabolism > Carbohydrate metabolism

[Ethylmalonyl pathway (module M00373, partly present)]
Step 1: Acetyl-CoA => Acetoacetyl-CoA. 2 Acetyl-CoA <=> CoA + Acetoacetyl-CoA (R00238, EC 2.3.1.9). Catalysed by acetyl-CoA C-acetyltransferase: paaJ-5 (LBF_0577), paaJ-2 (LBF_3287).
Step 2: Acetoacetyl-CoA => (R)-3-Hydroxybutanoyl-CoA. Reaction R01977. No gene is listed for this step.
Step 3: (R)-3-Hydroxybutanoyl-CoA => Crotonoyl-CoA. (R)-3-Hydroxybutanoyl-CoA <=> Crotonoyl-CoA + H2O (R03027, EC 4.2.1.55). Catalysed by 3-hydroxybutyryl-CoA dehydratase: LBF_1073.
Step 4: Crotonoyl-CoA => (2S)-Ethylmalonyl-CoA. (2S)-Ethylmalonyl-CoA + NADP+ <=> Crotonoyl-CoA + CO2 + NADPH + H+ (R09291, EC 1.3.1.85). Catalysed by crotonyl-CoA carboxylase/reductase: LBF_3008.
Step 5: (2S)-Ethylmalonyl-CoA => (2R)-Ethylmalonyl-CoA. Reaction R09979. No gene is listed for this step.
Step 6: (2R)-Ethylmalonyl-CoA <=> (2S)-Methylsuccinyl-CoA (R09292, EC 5.4.99.63). Catalysed by ethylmalonyl-CoA mutase: meaA (LBF_4043).
Step 7: (2S)-Methylsuccinyl-CoA => 2-Methylfumaryl-CoA. (2S)-Methylsuccinyl-CoA + Electron-transferring flavoprotein <=> 2-Methylfumaryl-CoA + Reduced electron-transferring flavoprotein (R09293, EC 1.3.8.12). Catalysed by (2S)-methylsuccinyl-CoA dehydrogenase: LBF_3202.
Step 8: 2-Methylfumaryl-CoA => L-erythro-3-Methylmalyl-CoA. L-erythro-3-Methylmalyl-CoA <=> 2-Methylfumaryl-CoA + H2O (R05076, EC 4.2.1.148). Catalysed by 2-methylfumaryl-CoA hydratase: maoC (LBF_0760).
Step 9: L-erythro-3-Methylmalyl-CoA => Propanoyl-CoA + Glyoxylate. Reaction R00934. No gene is listed for this step.
Step 10: Glyoxylate <=> L-Malyl-CoA. Reaction R00473. No gene is listed for this step.
Step 11: L-Malyl-CoA => (S)-Malate. Reaction R10612. No gene is listed for this step.
Step 12: From the product of step 9: Propanoyl-CoA => (S)-Methylmalonyl-CoA. Reaction R01859. No gene is listed for this step.
Step 13: (S)-Methylmalonyl-CoA => (R)-Methylmalonyl-CoA. Reaction R02765. No gene is listed for this step.
Step 14: (R)-Methylmalonyl-CoA <=> Succinyl-CoA (R00833, EC 5.4.99.2). Catalysed by methylmalonyl-CoA mutase: LBF_4091, sbm (LBF_4092).

[Glyoxylate cycle (module M00012, partly present)]
Step 1: Acetyl-CoA + Oxaloacetate <=> Citrate. Citrate + CoA <=> Acetyl-CoA + H2O + Oxaloacetate (R00351, EC 2.3.3.1). Catalysed by citrate synthase: gltA-1 (LBF_1009), gltA-2 (LBF_2610).
Step 2: Citrate <=> cis-Aconitate. Citrate <=> cis-Aconitate + H2O (R01325, EC 4.2.1.3). Catalysed by aconitate hydratase: acnA (LBF_4237).
Step 3: cis-Aconitate <=> Isocitrate. Isocitrate <=> cis-Aconitate + H2O (R01900, EC 4.2.1.3). Catalysed by aconitate hydratase: acnA.
Step 4: Isocitrate => Glyoxylate. Reaction R00479. No gene is listed for this step.
Step 5: Acetyl-CoA + Glyoxylate => (S)-Malate. Reaction R00472 or R00473 then R10612. No gene is listed for this step.
Step 6: (S)-Malate <=> Oxaloacetate. (S)-Malate + NAD+ <=> Oxaloacetate + NADH + H+ (R00342, EC 1.1.1.37). Catalysed by malate dehydrogenase: mdh (LBF_1102).

[Further reactions]
* 2-Phosphoglycolate => Glycolate. 2-Phosphoglycolate + H2O <=> Glycolate + Orthophosphate (R01334, EC 3.1.3.18). Catalysed by phosphoglycolate phosphatase: LBF_1745.
* Glyoxylate + L-Glutamate => 2-Oxoglutarate + Glycine. Glycine + 2-Oxoglutarate <=> Glyoxylate + L-Glutamate (R00372, EC 2.6.1.-). Catalysed by 2-aminoadipate transaminase: LBF_1402.
* Glyoxylate => Glycine. L-Alanine + Glyoxylate <=> Pyruvate + Glycine (R00369, EC 2.6.1.-). Catalysed by 2-aminoadipate transaminase: LBF_1402.
* Glycine => L-Serine. 5,10-Methylenetetrahydrofolate + Glycine + H2O <=> Tetrahydrofolate + L-Serine (R00945, EC 2.1.2.1). Catalysed by glycine hydroxymethyltransferase: glyA (LBF_0974).
* Glycine => Ammonia. Glycine + Tetrahydrofolate + NAD+ <=> 5,10-Methylenetetrahydrofolate + Ammonia + CO2 + NADH + H+ (R01221, EC 1.4.1.27). Catalysed by glycine cleavage system P protein (glycine dehydrogenase): gcvP (LBF_3078); dihydrolipoyl dehydrogenase: lpdA-1 (LBF_1023), lpdA-2 (LBF_2820); glycine cleavage system T protein (aminomethyltransferase): gcvT (LBF_3076); glycine cleavage system H protein: gcvH (LBF_3077).
* L-Glutamate => L-Glutamine. ATP + L-Glutamate + Ammonia <=> ADP + Orthophosphate + L-Glutamine (R00253, EC 6.3.1.2). Catalysed by glutamine synthetase: glnA (LBF_1365).
* D-Glycerate => 2-Phospho-D-glycerate. D-Glycerate + ATP <=> 2-Phospho-D-glycerate + ADP (R08572, EC 2.7.1.165). Catalysed by glycerate 2-kinase: LBF_2384.
* Acetate => Acetyl-CoA. ATP + Acetate + CoA <=> AMP + Diphosphate + Acetyl-CoA (R00235, EC 6.2.1.1). Catalysed by acetyl-CoA synthetase: acsA (LBF_3332).

[Compounds on the reference map, across all species]
Oxygen; CO2; Ammonia; Pyruvate; Acetyl-CoA; L-Glutamate; 2-Oxoglutarate; Hydrogen peroxide; Acetate; Oxaloacetate; Glycine; Succinate; Glyoxylate; L-Aspartate; Formate; L-Glutamine; L-Serine; Succinyl-CoA; Propanoyl-CoA; Glycerone phosphate; Butanoyl-CoA; (S)-Malate; Citrate; Glycolate; Hydroxypyruvate; 3-Phospho-D-glycerate; Oxalate; D-Glycerate; Glycolaldehyde; Isocitrate; Oxalyl-CoA; Acetoacetyl-CoA; cis-Aconitate; meso-Tartaric acid; 2-Phospho-D-glycerate; (S)-Methylmalonyl-CoA; Formyl-CoA; Crotonoyl-CoA; Pentanoyl-CoA; (R,R)-Tartaric acid; Dihydroxyfumarate; 2-Phosphoglycolate; 4-Hydroxy-2-oxoglutarate; 2-Hydroxy-3-oxopropanoate; D-Ribulose 1,5-bisphosphate; (R)-Methylmalonyl-CoA; Ethylene glycol; Mesaconate; 3-Ethylmalate; 3-Oxalomalate; 3-Propylmalate; Formyl phosphate; 2-Hydroxy-3-oxoadipate; 2-Hydroxy-3-oxosuccinate; trans-2,3-Epoxysuccinate; (R)-3-Hydroxybutanoyl-CoA; L-threo-3-Methylaspartate; L-Malyl-CoA; Iminoaspartate; L-erythro-3-Methylmalyl-CoA; 2-Methylfumaryl-CoA; N-Formylderivatives; (2S)-Ethylmalonyl-CoA; (2S)-Methylsuccinyl-CoA; D-erythro-3-Hydroxyaspartate; (2R)-Ethylmalonyl-CoA; D-Ribulose 1-phosphate

[Modules complete in this genome]
* Glycine cleavage system (M00621)

[Related pathways]
* Glycolysis / Gluconeogenesis; Citrate cycle (TCA cycle); Pentose phosphate pathway; Ascorbate and aldarate metabolism; Fatty acid degradation; Purine metabolism; Alanine, aspartate and glutamate metabolism; Glycine, serine and threonine metabolism; Cysteine and methionine metabolism; Pyruvate metabolism; Carbon fixation by Calvin cycle; Vitamin B6 metabolism; Nitrogen metabolism
